One subsystem of iEcSMS35_1347 (pascalaldo/bigg_models_data), a genome-scale metabolic model of an organism or community that the file does not name: 46 reactions and 24 genes.

- 1,4-alpha-D-glucan [extracellular space] -> 1,4-alpha-D-glucan [periplasm]. 1,4-alpha-D-glucan transport via diffusion (extracellular to periplasm) irreversible (EC 2.4.1.161), encoded by EcSMS35_4498.
- N-Acetylneuraminate [extracellular space] <-> N-Acetylneuraminate [periplasm]. N-acetylneuraminate transport via diffusion (extracellular to periplasm), encoded by EcSMS35_4836 or EcSMS35_2191 or EcSMS35_2364.
- Adenosine [extracellular space] <-> Adenosine [periplasm]. adenosine transport via diffusion (extracellular to periplasm), encoded by EcSMS35_0445.
- Adenosylcobalamin [extracellular space] + H+ [periplasm] -> Adenosylcobalamin [periplasm] + H+ [cytosol]. Adenosylcobalimin transport via ton system (extermal), encoded by EcSMS35_4413 and (EcSMS35_1880 and EcSMS35_3290 and EcSMS35_3291).
- aerobactin minus Fe3 [periplasm] + H+ [periplasm] -> aerobactin minus Fe3 [extracellular space] + H+ [cytosol]. aerobactin secretion (to extracellular), no gene assigned.
- Aerobactin [extracellular space] + H+ [periplasm] -> Aerobactin [periplasm] + H+ [cytosol]. aerobactin transport via ton system (extracellular), no gene assigned.
- H+ [periplasm] + Cobinamide [extracellular space] -> Cobinamide [periplasm] + H+ [cytosol]. Cobinamide transport via ton system (extermal), encoded by EcSMS35_4413 and (EcSMS35_1880 and EcSMS35_3290 and EcSMS35_3291).
- Cob(I)alamin [extracellular space] + H+ [periplasm] -> Cob(I)alamin [periplasm] + H+ [cytosol]. Cob(1)alamin transport via ton system (extermal), encoded by EcSMS35_4413 and (EcSMS35_1880 and EcSMS35_3290 and EcSMS35_3291).
- Chloramphenicol [periplasm] + H+ [periplasm] -> Chloramphenicol [extracellular space] + H+ [cytosol]. Chloramphenicol transport via TolC system, encoded by EcSMS35_0506 and EcSMS35_2616 and EcSMS35_3330.
- H+ [periplasm] + coprogen [extracellular space] -> coprogen [periplasm] + H+ [cytosol]. Coprogen transport via ton system (extracellular), encoded by EcSMS35_2025 and (EcSMS35_1880 and EcSMS35_3290 and EcSMS35_3291).
- H+ [extracellular space] + Cu+ [cytosol] -> Cu+ [extracellular space] + H+ [cytosol]. copper transport out via proton antiport, encoded by EcSMS35_0590 and EcSMS35_0591 and EcSMS35_0592 and EcSMS35_0593.
- Deoxyadenosine [extracellular space] <-> Deoxyadenosine [periplasm]. deoxyadenosine transport via diffusion (extracellular to periplasm), encoded by EcSMS35_0445.
- Deoxycytidine [extracellular space] <-> Deoxycytidine [periplasm]. deoxycytidine transport via diffusion (extracellular to periplasm), encoded by EcSMS35_0445.
- Dodecanoate (n-C12:0) [extracellular space] -> Dodecanoate (n-C12:0) [periplasm]. Fatty acid (dodecanoate) transport via facilitated irreversible diffusion (extracellular to periplasm), encoded by EcSMS35_2503.
- doxorubicin [periplasm] + H+ [periplasm] -> doxorubicin [extracellular space] + H+ [cytosol]. Doxorubicin transport via TolC system, encoded by EcSMS35_0506 and EcSMS35_2616 and EcSMS35_3330.
- Deoxyuridine [extracellular space] <-> Deoxyuridine [periplasm]. deoxyuridine transport via diffusion (extracellular to periplasm), encoded by EcSMS35_0445.
- ferric 2,3-dihydroxybenzoylserine [extracellular space] + H+ [periplasm] -> ferric 2,3-dihydroxybenzoylserine [periplasm] + H+ [cytosol]. ferric 2,3-dihydroxybenzoylserine transport via ton system (extracellular), encoded by (EcSMS35_0829 and (EcSMS35_1880 and EcSMS35_3290 and EcSMS35_3291)) or (EcSMS35_2302 and (EcSMS35_1880 and EcSMS35_3290 and EcSMS35_3291)).
- Fe(III)hydroxamate [extracellular space] + H+ [periplasm] -> Fe(III)hydroxamate [periplasm] + H+ [cytosol]. Fe(III)hydroxamine transport via ton system (extracellular), encoded by EcSMS35_0162 and (EcSMS35_1880 and EcSMS35_3290 and EcSMS35_3291).
- H+ [periplasm] + Ferrichrome [extracellular space] -> Ferrichrome [periplasm] + H+ [cytosol]. ferrichrome transport via ton system (extracellular), encoded by EcSMS35_0162 and (EcSMS35_1880 and EcSMS35_3290 and EcSMS35_3291).
- Fe-enterobactin [extracellular space] + H+ [periplasm] -> Fe-enterobactin [periplasm] + H+ [cytosol]. Fe-enterobactin transport via ton system (extracellular), encoded by EcSMS35_0602 and (EcSMS35_1880 and EcSMS35_3290 and EcSMS35_3291).
- ferroxamine [extracellular space] + H+ [periplasm] -> ferroxamine [periplasm] + H+ [cytosol]. ferroxamine transport via ton system (extracellular), encoded by EcSMS35_0162 and (EcSMS35_1880 and EcSMS35_3290 and EcSMS35_3291).
- fusidic acid [periplasm] + H+ [periplasm] -> fusidic acid [extracellular space] + H+ [cytosol]. Fusidic acid transport via TolC system, encoded by EcSMS35_0506 and EcSMS35_2616 and EcSMS35_3330.
- D-Glucose [extracellular space] -> D-Glucose [periplasm]. D-glucose transport via diffusion (extracellular to periplasm) irreversible, encoded by EcSMS35_4498.
- Guanine [extracellular space] <-> Guanine [periplasm]. Guanine transport via diffusion (extracellular to periplasm), encoded by EcSMS35_0445.
- Hexadecanoate (n-C16:0) [extracellular space] -> Hexadecanoate (n-C16:0) [periplasm]. Hexadecanoate transport via facilitated irreversible diffusion (extracellular to periplasm), encoded by EcSMS35_2503.
- Hexadecenoate (n-C16:1) [extracellular space] -> Hexadecenoate (n-C16:1) [periplasm]. Hexadecenoate transport via facilitated irreversible diffusion (extracellular to periplasm), encoded by EcSMS35_2503.
- Inosine [extracellular space] <-> Inosine [periplasm]. inosine transport via diffusion (extracellular to periplasm), encoded by EcSMS35_0445.
- Maltohexaose [extracellular space] -> Maltohexaose [periplasm]. maltohexaose transport via diffusion (extracellular to periplasm) irreversible, encoded by EcSMS35_4498.
- Maltopentaose [extracellular space] -> Maltopentaose [periplasm]. maltopentaoseMaltotriose transport via diffusion (extracellular to periplasm) irreversible, encoded by EcSMS35_4498.
- Maltotriose [extracellular space] -> Maltotriose [periplasm]. Maltotriose transport via diffusion (extracellular to periplasm) irreversible, encoded by EcSMS35_4498.
- Maltotetraose [extracellular space] -> Maltotetraose [periplasm]. maltotetraoseMaltotriose transport via diffusion (extracellular to periplasm) irreversible, encoded by EcSMS35_4498.
- Maltose [extracellular space] -> Maltose [periplasm]. maltoseMaltotriose transport via diffusion (extracellular to periplasm) irreversible, encoded by EcSMS35_4498.
- minocycline [periplasm] + H+ [periplasm] -> minocycline [extracellular space] + H+ [cytosol]. Minocycline transport via TolC system, encoded by EcSMS35_0506 and EcSMS35_2616 and EcSMS35_3330.
- myo-Inositol hexakisphosphate [extracellular space] -> myo-Inositol hexakisphosphate [periplasm]. myo-inositol phosphate transport via diffusion (extracellular to periplasm), no gene assigned.
- octadecanoate (n-C18:0) [extracellular space] -> octadecanoate (n-C18:0) [periplasm]. Octadecanoate transport via facilitated irreversible diffusion (extracellular to periplasm), encoded by EcSMS35_2503.
- octadecenoate (n-C18:1) [extracellular space] -> octadecenoate (n-C18:1) [periplasm]. Octadecenoate (n-C18:1) transport via facilitated irreversible diffusion (extracellular to periplasm), encoded by EcSMS35_2503.
- Protoheme [periplasm] -> Protoheme [extracellular space]. protoheme transport irreversible out via diffusion (periplasm to extracellular), no gene assigned.
- tetradecanoate (n-C14:0) [extracellular space] -> tetradecanoate (n-C14:0) [periplasm]. Tetradecanoate transport via facilitated irreversible diffusion (extracellular to periplasm), encoded by EcSMS35_2503.
- tetradecenoate (n-C14:1) [extracellular space] -> tetradecenoate (n-C14:1) [periplasm]. Tetradecenoate transport via facilitated irreversible diffusion (extracellular to periplasm), encoded by EcSMS35_2503.
- tetracycline [periplasm] + H+ [periplasm] -> tetracycline [extracellular space] + H+ [cytosol]. Tetracycline transport via TolC system, encoded by EcSMS35_0506 and EcSMS35_2616 and EcSMS35_3330.
- Uridine [extracellular space] <-> Uridine [periplasm]. uridine transport via diffusion (extracellular to periplasm), encoded by EcSMS35_0445.
- 4-Hydroxyphenylacetate [extracellular space] <-> 4-Hydroxyphenylacetate [periplasm]. 4-hydroxyphenylacetate transport via diffusion (extracellular to periplasm), encoded by EcSMS35_0295 or EcSMS35_2191 or EcSMS35_1776 or EcSMS35_2364.
- novobiocin [extracellular space] <-> novobiocin [periplasm]. Novobiocin transport via diffusion (extracellular to periplasm), spontaneous (no gene).
- novobiocin [periplasm] + H+ [periplasm] -> novobiocin [extracellular space] + H+ [cytosol]. Novobiocin transport via TolC system, encoded by EcSMS35_0506 and EcSMS35_2616 and EcSMS35_3330.
- rifampin [extracellular space] <-> rifampin [periplasm]. Rifampin transport via diffusion (extracellular to periplasm), spontaneous (no gene).
- rifampin [periplasm] + H+ [periplasm] -> rifampin [extracellular space] + H+ [cytosol]. Rifampin transport via TolC system, encoded by EcSMS35_0506 and EcSMS35_2616 and EcSMS35_3330.

Subsystem: Transport, Outer Membrane